AGORA2 Cutibacterium acnes FZ1 2 0: Fatty acid oxidation
Organism: Cutibacterium acnes FZ1 2 0
4 reactions and 5 genes.

- Water + O-Acylcarnitine <=> R total + L-Carnitine + proton in the cytosol. O-Acylcarnitine acylhydrolase, encoded by WP_002518421.1.
- Acetyl-CoA + ATP + Bicarbonate => ADP + proton + Malonyl-CoA + hydrogenphosphate in the cytosol. Acetyl Coenzyme A Carboxylase (EC 6.4.1.2), encoded by WP_002551123.1.
- acyl carrier protein + Malonyl-CoA <=> Coenzyme A + Malonyl-[acyl-carrier protein] in the cytosol. Malonyl Coenzyme A-Acp Transacylase (EC 2.3.1.85), encoded by TIA1EST31_RS06270.
- acyl carrier protein + Acetyl-CoA <=> Acetyl-ACP + Coenzyme A in the cytosol. Acetyl Coenzyme A Acp Transacylase (EC 2.3.1.38), encoded by TIA1EST31_RS06275 and TIA1EST31_RS06285.